# Steroid biosynthesis - Nocardia farcinica NCTC11134
KEGG pathway nfr00100
Organism: Nocardia farcinica NCTC11134 (Prokaryotes > Bacteria > Actinomycetota > Nocardia)
Genes are placed on KEGG's reference pathway by orthology. The organism may not use every step.
Only part of this genome's gene assignments is listed here.
Class: Metabolism > Lipid metabolism

Reactions
Obtusifoliol => 4alpha-Methyl-5alpha-ergosta-8,14,24(28)-trien-3beta-ol. Obtusifoliol + 3 [Reduced NADPH---hemoprotein reductase] + 3 Oxygen <=> 4alpha-Methyl-5alpha-ergosta-8,14,24(28)-trien-3beta-ol + Formate + 3 [Oxidized NADPH---hemoprotein reductase] + 4 H2O (R05731, EC 1.14.14.154). Catalysed by sterol 14alpha-demethylase: ERS450000_01506.
Lanosterol => 4,4-Dimethyl-5alpha-cholesta-8,14,24-trien-3beta-ol. Lanosterol + 3 [Reduced NADPH---hemoprotein reductase] + 3 Oxygen <=> 4,4-Dimethyl-5alpha-cholesta-8,14,24-trien-3beta-ol + Formate + 3 [Oxidized NADPH---hemoprotein reductase] + 4 H2O (R05640, EC 1.14.14.154). Catalysed by sterol 14alpha-demethylase: ERS450000_01506.
Lanosterol => 4,4-Dimethyl-5alpha-cholesta-8,14,24-trien-3beta-ol. Lanosterol + 6 Reduced ferredoxin + 6 H+ + 3 Oxygen <=> 4,4-Dimethyl-5alpha-cholesta-8,14,24-trien-3beta-ol + Formate + 6 Oxidized ferredoxin + 4 H2O (R12323, EC 1.14.15.36). Catalysed by sterol 14alpha-demethylase: ERS450000_01506.
